AGORA2 Enterococcus faecalis ERV116: genome-scale metabolic model of Enterococcus faecalis ERV116 (version 2.01)
AGORA2 reconstructs the metabolism of human-associated microbes: drafts from KBase/ModelSEED refined with the DEMETER pipeline (Heinken et al. 2023, PMID 36658342).

The model has 1564 reactions, 1476 metabolites and 1129 genes. Metabolites by compartment: cytosol 1301, extracellular space 175.

Subsystems (reactions, genes):
- Exchange/demand reaction: 189, 135
- Transport, extracellular: 178, 193
- Glycerophospholipid metabolism: 175, 60
- Fatty acid synthesis: 117, 7
- Nucleotide interconversion: 77, 58
- Cell wall biosynthesis: 67, 50
- Glycolysis/gluconeogenesis: 35, 64
- Xenobiotics metabolism: 32, 29
- Folate metabolism: 27, 30
- Pyruvate metabolism: 26, 47
- Pentose phosphate pathway: 26, 33
- Ubiquinone and other terpenoid-quinone biosynthesis: 25, 13
- Arginine and proline metabolism: 23, 39
- Purine catabolism: 23, 31
- Pyrimidine synthesis: 22, 19
- Pyrimidine catabolism: 20, 24
- Methionine and cysteine metabolism: 19, 30
- Fructose and mannose metabolism: 18, 29
- Peptide metabolism: 18, 2
- Flavonoid, isoflavonoid, and polyphenol metabolism: 18, 17
- Valine, leucine, and isoleucine metabolism: 17, 11
- Reactions with no subsystem: 16, 19
- Aminosugar metabolism: 15, 25
- Pentose and glucuronate interconversions: 14, 22
- NAD metabolism: 14, 17
- Miscellaneous: 13, 19
- Glycine, serine, alanine, and threonine metabolism: 13, 18
- Starch and sucrose metabolism: 13, 19
- Phenylalanine metabolism: 13, 16
- CoA synthesis: 12, 15
- Vitamin B12 metabolism: 12, 2
- Purine synthesis: 11, 13
- Terpenoid backbone biosynthesis: 11, 13
- Galactose metabolism: 10, 19
- Thiamine metabolism: 10, 20
- Lysine metabolism: 9, 14
- Propanoate metabolism: 9, 15
- Alanine and aspartate metabolism: 8, 9
- Glutamate metabolism: 8, 11
- Tyrosine metabolism: 7, 14
- Heme synthesis: 7, 1
- Vitamin B2 metabolism: 7, 13
- Squalene and cholesterol synthesis: 7, 14
- Glyoxylate and dicarboxylate metabolism: 6, 6
- Tryptophan metabolism: 6, 5
- Vitamin B6 metabolism: 6, 7
- Beta-alanine metabolism: 6, 10
- Sulfur metabolism: 6, 15
- Sphingolipid metabolism: 6, 10
- Drug metabolism: 6, 7
- Glutathione metabolism: 6, 8
- Plant polysaccharide degradation: 5, 3
- Fatty acid oxidation: 5, 10
- N-glycan degradation: 5, 8
- Citric acid cycle: 5, 7
- Nucleotide sugar metabolism: 5, 12
- Cholesterol metabolism: 5, 6
- Urea cycle: 5, 5
- O-glycan degradation: 5, 6
- Inositol phosphate metabolism: 5, 5
- Selenoamino acid metabolism: 5, 7
- Nucleotide salvage pathway: 4, 8
- Histidine metabolism: 4, 5
- Vitamin A metabolism: 4, 8
- Benzoate degradation: 3, 2
- Zeatin biosynthesis: 3, 3
- Butanoate metabolism: 3, 4
- Biotin metabolism: 3, 7
- ROS detoxification: 3, 6
- Others: 3, 6
- Cyanoamino acid metabolism: 2, 3
- Tropane, piperidine and pyridine alkaloid biosynthesis: 2, 1
- Ascorbate and aldarate metabolism: 2, 5
- Atrazine degradation: 2, 4
- C5-branched dibasic acid metabolism: 2, 3
- Vitamin C metabolism: 2, 1
- Bile acid metabolism: 2, 10
- Geraniol degradation: 2, 4
- tRNA Charging: 2, 1
- Lipopolysaccharide biosynthesis: 2, 3
- Histone phosphorylation: 2, 4
- Limonene and pinene degradation: 2, 2
- Unassigned: 2, 9
- Taurine and hypotaurine metabolism: 2, 2
- Carbon fixation pathways in prokaryotes: 1, 1
- Aminobenzoate degradation: 1, 3
- Methane metabolism: 1, 2
- Caffeine metabolism: 1, 1
- Toluene degradation: 1, 1
- Nicotine degradation: 1, 1
- Heparan sulfate degradation: 1, 2
- Tetrahydrobiopterin metabolism: 1, 1
- Xylene degradation: 1, 1
- Glycosphingolipid metabolism: 1, 2
- Biosynthesis of siderophore group nonribosomal peptides: 1, 2
- Primary amine metabolism: 1, 3
- Chloroalkane and chloroalkene degradation: 1, 1
- Oxidative phosphorylation: 1, 2
- Lipoate metabolism: 1, 2
- CoA catabolism: 1, 1
- Bile acid synthesis: 1, 5